E3R11_ (sirno/niche_expansion_data): Reactions with no subsystem
Organism: an organism or community that the file does not name
16 reactions and 14 genes.

reaction | equation | compartment | EC | gene rule | PMID
3 hydroxyacyl CoA dehydratase  3 hydroxydodecanoyl CoA | (S)-3-Hydroxydodecanoyl-CoA <=> H2O + Trans Dodec 2 enoyl CoA | cytosol | - | SEED_fig_6666666_304737_peg_3186 | -
Flavodoxin reductase (NADPH) | H+ + Nicotinamide adenine dinucleotide phosphate - reduced + Flavodoxin (oxidized) - obsolete => Nicotinamide adenine dinucleotide phosphate + Flavodoxin (reduced) - obsolete | cytosol | 1.19.1.1, 1.19.1. | SEED_fig_6666666_304737_peg_1145 or SEED_fig_6666666_304737_peg_3269 or (SEED_fig_6666666_304737_peg_2793 and SEED_fig_6666666_304737_peg_3038) or (SEED_fig_6666666_304737_peg_3038 and SEED_fig_6666666_304737_peg_4431) | -
Glutaredoxin reductase | Glutaredoxin (oxidized) + 2 Reduced glutathione => Glutaredoxin (reduced) + Oxidized glutathione | cytosol | 1.8.4.2 | SEED_fig_6666666_304737_peg_2304 or SEED_fig_6666666_304737_peg_2543 or SEED_fig_6666666_304737_peg_3650 | -
SCYSSL | 2 Reduced glutathione + S-Sulfo-L-cysteine <=> L-Cysteine + Oxidized glutathione + H+ + Sulfite | cytosol | - | - | -
Biomass reaction | 0.000215957 10-Formyltetrahydrofolate + 0.497466 L-Alanine + 0.000215957 S-Adenosyl-L-methionine + 0.286451 L-Arginine + 0.233442 L-Asparagine + 0.233442 L-Aspartate + 52.4155 ATP + 0.00504062 Calcium + 0.00504062 Chloride + 0.000557809 Coenzyme A + 9.68419e-05 Co2+ + 0.129292 CTP + 0.000686609 Cu2+ + 0.0886878 L-Cysteine + 0.0253397 DATP + 0.0261638 DCTP + 0.0261638 DGTP + 0.0253397 DTTP + 0.000215957 Flavin adenine dinucleotide oxidized + 0.00650293 Fe2+ + 0.00756142 Fe3+ + 0.254849 L-Glutamine + 0.254849 L-Glutamate + 0.59329 Glycine + 0.208303 GTP + 47.0666 H2O + 0.0917461 L-Histidine + 0.281354 L-Isoleucine + 0.189029 Potassium + 0.436303 L-Leucine + 0.332324 L-Lysine + 0.148832 L-Methionine + 0.00840103 Magnesium + 0.000215957 5,10-Methylenetetrahydrofolate + 0.000669178 Mn2+ + 9.68419e-05 Menaquinol 8 + 0.00177318 Nicotinamide adenine dinucleotide + 0.000432883 Nicotinamide adenine dinucleotide phosphate + 0.179414 L-Phenylalanine + 0.214074 L-Proline + 0.000215957 Pyridoxal 5'-phosphate + 0.000215957 Riboflavin + 0.208977 L-Serine + 0.004201 Sulfate + 0.000215957 5,6,7,8-Tetrahydrofolate + 0.000215957 Thiamine diphosphate + 0.245675 L-Threonine + 0.0550478 L-Tryptophan + 0.133541 L-Tyrosine + 0.0968419 Undecaprenyl-diphospho-N-acetylmuramoyl-(N-acetylglucosamine)-L-ala-D-glu-meso-2,6-diaminopimeloyl-D-ala-D-ala + 0.139553 UTP + 0.409798 L-Valine + 0.000330231 Zinc => 52.2462 ADP + 52.2462 H+ + 52.242 Phosphate + 0.749462 Diphosphate | cytosol | - | - | -
Acetohydroxy acid isomeroreductase | (S)-2-Acetolactate + H+ + Nicotinamide adenine dinucleotide phosphate - reduced => (R)-2,3-Dihydroxy-3-methylbutanoate + Nicotinamide adenine dinucleotide phosphate | cytosol | 1.1.1.86 | SEED_fig_6666666_304737_peg_2663 | -
3-ketoacyl-CoA thiolase | 3-Oxohexanoyl-CoA + Coenzyme A => Acetyl-CoA + Butanoyl-CoA | cytosol | 2.3.1.9 | SEED_fig_6666666_304737_peg_1471 or SEED_fig_6666666_304737_peg_3183 or SEED_fig_6666666_304737_peg_861 | -
Hydroxymethylglutaryl CoA synthase (ir) | Acetoacetyl-CoA + Acetyl-CoA + H2O => Coenzyme A + H+ + Hydroxymethylglutaryl CoA C27H39N7O20P3S | cytosol | 2.3.3.10 | - | -
3-ketoacyl-CoA thiolase | 3-Oxooctanoyl-CoA + Coenzyme A => Acetyl-CoA + Hexanoyl-CoA (n-C6:0CoA) | cytosol | 2.3.1.9 | SEED_fig_6666666_304737_peg_1471 or SEED_fig_6666666_304737_peg_861 | -
3-ketoacyl-CoA thiolase | 3-Oxodecanoyl-CoA + Coenzyme A => Acetyl-CoA + Octanoyl-CoA (n-C8:0CoA) | cytosol | 2.3.1.9 | SEED_fig_6666666_304737_peg_1471 or SEED_fig_6666666_304737_peg_861 | -
3-ketoacyl-CoA thiolase | 3-Oxododecanoyl-CoA + Coenzyme A => Acetyl-CoA + Decanoyl-CoA (n-C10:0CoA) | cytosol | 2.3.1.9 | SEED_fig_6666666_304737_peg_1471 or SEED_fig_6666666_304737_peg_861 | -
3-ketoacyl-CoA thiolase | 3-Oxotetradecanoyl-CoA + Coenzyme A => Acetyl-CoA + Dodecanoyl-CoA (n-C12:0CoA) | cytosol | 2.3.1.9 | SEED_fig_6666666_304737_peg_1471 or SEED_fig_6666666_304737_peg_861 | -
3-ketoacyl-CoA thiolase | 3-Oxohexadecanoyl-CoA + Coenzyme A => Acetyl-CoA + Tetradecanoyl-CoA (n-C14:0CoA) | cytosol | 2.3.1.9 | SEED_fig_6666666_304737_peg_1471 or SEED_fig_6666666_304737_peg_861 | -
NADH oxidase | H+ + Nicotinamide adenine dinucleotide - reduced + O2 => Hydrogen peroxide + Nicotinamide adenine dinucleotide | cytosol | 1.6.3.3 | SEED_fig_6666666_304737_peg_2921 | -
Phosphonate hydrogenase (periplasm) | H2O + Phosphonate => H2 + Phosphate | periplasm | - | - | -
Xylose isomerase | D-Fructose => D-Glucose | cytosol | 5.3.1.5 | - | -